YT_bin_39_pep (JianfengLiu1/Biohydrogen_GEMs_iMeta): Glutamate metabolism
Organism: an organism or community that the file does not name
6 reactions and 4 genes.
The model file names no subsystems; reactions are grouped by the subsystem or pathway that their identifiers have in BiGG, VMH, KEGG or MetaCyc, so a group may be only a fragment of its pathway.

- L-Glutamine + H2O → L-Glutamate + Ammonium in the cytosol. Glutaminase (EC 1.4.1.13, 1.4.7.1, 3.5.1.2, 3.5.1.38, 4.3.3.6, 6.3.4.2, 6.3.5.2, 6.3.5.4, 6.3.5.5), encoded by YT_bin_39_GM001071 or YT_bin_39_GM001556.
- L-Glutamate + H+ → 4-Aminobutanoate + CO2 in the cytosol. Glutamate Decarboxylase (EC 4.1.1.15), encoded by YT_bin_39_GM000468.
- L-Glutamate + H2O + Nicotinamide adenine dinucleotide ⇌ 2-Oxoglutarate + H+ + Nicotinamide adenine dinucleotide - reduced + Ammonium in the cytosol. Glutamate dehydrogenase  NAD (EC 1.4.1.2, 1.4.1.3, 1.4.1.4), encoded by YT_bin_39_GM000114.
- L-Glutamate + H2O + Nicotinamide adenine dinucleotide phosphate ⇌ 2-Oxoglutarate + H+ + Nicotinamide adenine dinucleotide phosphate - reduced + Ammonium in the cytosol. Glutamate dehydrogenase (NADP) (EC 1.4.1.13, 1.4.1.3, 1.4.1.4), encoded by YT_bin_39_GM000114.
- 2-Oxoglutarate + L-Glutamine + H+ + Nicotinamide adenine dinucleotide - reduced → 2 L-Glutamate + Nicotinamide adenine dinucleotide in the cytosol. Glutamate synthase  NADH2 (EC 1.4.1.14), encoded by YT_bin_39_GM001556.
- 2-Oxoglutarate + L-Glutamine + H+ + Nicotinamide adenine dinucleotide phosphate - reduced → 2 L-Glutamate + Nicotinamide adenine dinucleotide phosphate in the cytosol. Glutamate synthase (NADPH) (EC 1.4.1.13), encoded by YT_bin_39_GM001556.

Genes: YT_bin_39_GM000468, YT_bin_39_GM000114, YT_bin_39_GM001071, YT_bin_39_GM001556